One subsystem of SRR9275038.asm1 (Gibbons-Lab/2021_microbiome_course_data), a genome-scale metabolic model of an organism or community that the file does not name: 3 reactions and 2 genes.
The model file names no subsystems; reactions are grouped by the subsystem or pathway that their identifiers have in BiGG, VMH, KEGG or MetaCyc, so a group may be only a fragment of its pathway.

reaction | equation | compartment | EC | gene rule | PMID
UDP-N-acetylglucosamine diphosphorylase | N-Acetyl-D-glucosamine 1-phosphate + UTP + H+ => Diphosphate + UDP-N-acetyl-D-glucosamine | cytosol | - | k141_57_69 | -
UDP-N-acetylglucosamine 1-carboxyvinyltransferase | Phosphoenolpyruvate + UDP-N-acetyl-D-glucosamine => Phosphate + UDP-N-acetyl-3-O-(1-carboxyvinyl)-D-glucosamine | cytosol | - | k141_29_74 | -
UDP-N-acetylglucosamine-N-acetylmuramyl-(pentapeptide)pyrophosphoryl-undecaprenol N-acetylglucosamine transferase | Undecaprenyl-diphospho-N-acetylmuramoyl-L-alanyl-gamma-D-glutamyl-L-lysyl-D-alanyl-D-alanine + UDP-N-acetyl-D-glucosamine <=> Undecaprenyl-diphospho-N-acetylmuramoyl-(N-acetylglucosamine)-L-alanyl-gamma-D-glutamyl-L-lysyl-D-alanyl-D-alanine + UDP + H+ | cytosol | - | - | -

Genes: k141_29_74, k141_57_69

Subsystem: Cell Wall/Membrane/Envelope Metabolism